BPE_RA2 (Devlin-Moyer/macaw): Pyrimidine metabolism
Organism: an organism or community that the file does not name
37 reactions and 27 genes.

1. ATP:2'-deoxy-5-hydroxymethylcytidine-5'-diphosphate phosphotransferase, EC 2.7.4.6
   ATP + 2'-Deoxy-5-hydroxymethylcytidine-5'-diphosphate => ADP + 2'-Deoxy-5-hydroxymethylcytidine-5'-triphosphate  (system)
   Genes: BP2202

2. ATP:UDP phosphotransferase, EC 2.7.4.6
   ATP + UDP <=> ADP + UTP  (system)
   Genes: BP2202

3. UTP:ammonia ligase (ADP-forming), EC 6.3.4.2
   ATP + Ammonia + UTP <=> ADP + Orthophosphate + CTP  (system)
   Genes: BP2389

4. CTP aminohydrolase, EC 3.5.4.13
   H2O + CTP => Ammonia + UTP  (system)
   Genes: BP0185

5. UTP:L-glutamine amido-ligase (ADP-forming), EC 6.3.4.2
   H2O + ATP + L-Glutamine + UTP <=> ADP + Orthophosphate + L-Glutamate + CTP  (system)
   Genes: BP2389

6. HCO3-:L-glutamine amido-ligase (ADP-forming, carbamate-phosphorylating), EC 6.3.5.5
   H2O + 2 ATP + L-Glutamine + HCO3- <=> 2 ADP + Orthophosphate + L-Glutamate + Carbamoyl phosphate  (system)
   Genes: BP1453 or BP1452

7. carbamoyl-phosphate:L-aspartate carbamoyltransferase, EC 2.1.3.2
   L-Aspartate + Carbamoyl phosphate <=> Orthophosphate + N-Carbamoyl-L-aspartate  (system)
   Genes: BP0321 or BP2562

8. (S)-dihydroorotate amidohydrolase, EC 3.5.2.3
   H2O + (S)-Dihydroorotate <=> N-Carbamoyl-L-aspartate  (system)
   Genes: BP0322 or BP3035

9. ATP:CDP phosphotransferase, EC 2.7.4.6
   ATP + CDP <=> ADP + CTP  (system)
   Genes: BP2202

10. cytidine-5'-monophosphate phosphohydrolase, EC 3.1.3.5, 3.1.3.91
   H2O + CMP => Orthophosphate + Cytidine  (system)
   Genes: BP1719

11. ATP:CMP phosphotransferase, EC 2.7.4.14, 2.7.4.25
   ATP + CMP <=> ADP + CDP  (system)
   Genes: BP0949

12. 2'-Deoxycytidine diphosphate:oxidized-thioredoxin 2'-oxidoreductase, EC 1.17.4.1
   H2O + Thioredoxin disulfide + dCDP <=> CDP + Thioredoxin  (system)
   Genes: BP2983 or BP2984

13. 2'-Deoxyuridine 5'-diphosphate:oxidized-thioredoxin 2'-oxidoreductase, EC 1.17.4.1
   UDP + Thioredoxin => H2O + Thioredoxin disulfide + dUDP  (system)
   Genes: BP2983 or BP2984

14. ATP:dUMP phosphotransferase, EC 2.7.4.4, 2.7.4.9
   ATP + dUMP <=> ADP + dUDP  (system)
   Genes: BP1847

15. ATP:dUDP phosphotransferase, EC 2.7.4.6
   ATP + dUDP <=> ADP + dUTP  (system)
   Genes: BP2202

16. dUTP nucleotidohydrolase, EC 3.6.1.23, 3.6.1.-
   H2O + dUTP <=> Diphosphate + dUMP  (system)
   Genes: BP1593

17. 5,10-Methylenetetrahydrofolate:dUMP C-methyltransferase, EC 2.1.1.45
   5,10-Methylenetetrahydrofolate + dUMP <=> dTMP + Dihydrofolate  (system)
   Genes: BP3154

18. thymidylate 5'-phosphohydrolase, EC 3.1.3.5, 3.1.3.35, 3.1.3.89
   H2O + dTMP <=> Orthophosphate + Thymidine  (system)
   Genes: BP1719

19. ATP:dTMP phosphotransferase, EC 2.7.4.9, 2.7.4.12
   ATP + dTMP <=> ADP + dTDP  (system)
   Genes: BP1847

20. ATP:dTDP phosphotransferase, EC 2.7.4.6
   ATP + dTDP <=> ADP + dTTP  (system)
   Genes: BP2202

21. 2'-deoxyuridine 5'-monophosphate phosphohydrolase, EC 3.1.3.5, 3.1.3.89
   H2O + dUMP => Orthophosphate + Deoxyuridine  (system)
   Genes: BP1719

22. dCTP aminohydrolase, EC 3.5.4.13
   H2O + dCTP <=> Ammonia + dUTP  (system)
   Genes: BP0185

23. 3-ureidopropanoate amidohydrolase, EC 3.5.1.6
   H2O + 3-Ureidopropionate <=> CO2 + Ammonia + beta-Alanine  (system)
   Genes: BP1859 or BP2301

24. orotidine-5'-phosphate carboxy-lyase (UMP-forming), EC 4.1.1.23
   Orotidine 5'-phosphate <=> CO2 + UMP  (system)
   Genes: BP3490

25. ATP:UMP phosphotransferase, EC 2.7.4.4, 2.7.4.14, 2.7.4.22
   ATP + UMP <=> ADP + UDP  (system)
   Genes: BP0949 or BP1421

26. uridine 5'-monophosphate phosphohydrolase, EC 3.1.3.5
   H2O + UMP => Orthophosphate + Uridine  (system)
   Genes: BP1719

27. UMP:diphosphate phospho-alpha-D-ribosyltransferase, EC 2.4.2.9
   Diphosphate + UMP <=> Uracil + 5-Phospho-alpha-D-ribose 1-diphosphate  (system)
   Genes: BP1052

28. Orotidine-5'-phosphate:diphosphate phospho-alpha-D-ribosyl-transferase, EC 2.4.2.10
   Diphosphate + Orotidine 5'-phosphate <=> 5-Phospho-alpha-D-ribose 1-diphosphate + Orotate  (system)
   Genes: BP0370

29. (S)-dihydroorotate:quinone oxidoreductase, EC 1.3.5.2
   (S)-Dihydroorotate + Quinone <=> Orotate + Hydroquinone (C15603)  (system)
   Genes: BP3442

30. 2'-deoxycytidine 5'-monophosphate phosphohydrolase, EC 3.1.3.5, 3.1.3.89
   H2O + dCMP => Orthophosphate + Deoxycytidine  (system)
   Genes: BP1719

31. ATP:dCMP phosphotransferase, EC 2.7.4.14, 2.7.4.25
   ATP + dCMP <=> ADP + dCDP  (system)
   Genes: BP0949

32. ATP:dCDP phosphotransferase, EC 2.7.4.6
   ATP + dCDP <=> ADP + dCTP  (system)
   Genes: BP2202

33. (R)-3-ureidoisobutyrate amidohydrolase, EC 3.5.1.6
   H2O + (R)-3-Ureidoisobutyrate <=> CO2 + Ammonia + (R)-3-Amino-2-methylpropanoate  (system)
   Genes: BP1859 or BP2301

34. 3-oxo-3-ureidopropanoate amidohydrolase (urea- and malonate-forming), EC 3.5.1.95
   H2O + 3-Oxo-3-ureidopropanoate => Urea + Malonate  (system)
   Genes: BP0487

35. 3-hydroxypropionate:NADP+ oxidoreductase, EC 1.1.1.298, 1.1.1.-
   NADP+ + 3-Hydroxypropanoate <=> NADPH + H+ + 3-Oxopropanoate  (system)
   Genes: BP1241

36. R09983, EC 3.5.1.-
   H2O + Aminoacrylate <=> Ammonia + 3-Oxopropanoate  (system)
   Genes: BP1921 or BP2511

37. 2-methyl-3-oxo-3-ureidopropanoate amidohydrolase (urea- and methylmalonate-forming), EC 3.5.1.95
   H2O + 3-Oxo-3-ureidoisobutyrate => Urea + Methylmalonate  (system)
   Genes: BP0487